Path2Models BMID000000141235: Biosynthesis of type II polyketide products
Organism: Trichodesmium erythraeum (strain IMS101)
1 reaction and 2 genes.
The model assigns no subsystems; reactions are grouped by the KEGG pathway of their KEGG reaction, so a group may be only a fragment of its pathway. Arrows are two-way because the pipeline did not curate directions.

- 2 H(+) + NADH(2-) + flavin mononucleotide <-> FMNH2 + NAD(+) in the intracellular. FMNH2:NAD+ oxidoreductase (EC 1.5.1.-, 1.5.1.29, 1.5.1.39, 1.5.1.41, 1.5.1.42), encoded by Tery_3252 or MetaCyc_GJDR_3162_MONOMER.